Pathway: Degradation of flavonoids - Stenotrophomonas sp. ASS1
KEGG pathway stes00946
Organism: Stenotrophomonas sp. ASS1 (Prokaryotes > Bacteria > other Gammaproteobacteria > Stenotrophomonas)
The steps and any description are KEGG's general ones. This genome's genes are matched to them by orthology.
Class: Metabolism > Biosynthesis of other secondary metabolites

Reactions
Daidzin => Daidzein. Daidzin + H2O <=> Daidzein + beta-D-Glucose (R13051, EC 3.2.1.21). Catalysed by beta-glucosidase: MG068_01685, MG068_12405.
Genistin => Genistein. Genistin + H2O <=> Genistein + beta-D-Glucose (R13052, EC 3.2.1.21). Catalysed by beta-glucosidase: MG068_01685, MG068_12405.
Isoquercitrin => Quercetin. Isoquercitrin + H2O <=> Quercetin + beta-D-Glucose (R13065, EC 3.2.1.21). Catalysed by beta-glucosidase: MG068_01685, MG068_12405.
Naringenin 7-O-beta-D-glucoside => Naringenin. Naringenin 7-O-beta-D-glucoside + H2O <=> Naringenin + beta-D-Glucose (R13081, EC 3.2.1.21). Catalysed by beta-glucosidase: MG068_01685, MG068_12405.
